# Pinene, camphor and geraniol degradation - Bacillus cereus F837/76
KEGG pathway bcf00907
Organism: Bacillus cereus F837/76 (Prokaryotes > Bacteria > Bacilli > Bacillus)
The steps and any description are KEGG's general ones. This genome's genes are matched to them by orthology.
Class: Metabolism > Metabolism of terpenoids and polyketides

## Reactions
- 3-Hydroxy-3-(4-methylpent-3-en-1-yl)glutaryl-CoA => 7-Methyl-3-oxo-6-octenoyl-CoA. 3-Hydroxy-3-(4-methylpent-3-en-1-yl)glutaryl-CoA <=> 7-Methyl-3-oxo-6-octenoyl-CoA + Acetate (R08090, EC 4.1.3.4). Catalysed by hydroxymethylglutaryl-CoA lyase: bcf_12765.
- 7-Methyl-3-oxo-6-octenoyl-CoA => 5-Methylhex-4-enoyl-CoA. 7-Methyl-3-oxo-6-octenoyl-CoA + CoA <=> 5-Methylhex-4-enoyl-CoA + Acetyl-CoA (R08091, EC 2.3.1.16). Catalysed by acetyl-CoA acyltransferase: bcf_25125.
- 5-Methyl-3-oxo-4-hexenoyl-CoA => 3-Methylcrotonyl-CoA. 5-Methyl-3-oxo-4-hexenoyl-CoA + CoA <=> 3-Methylcrotonyl-CoA + Acetyl-CoA (R08095, EC 2.3.1.16). Catalysed by acetyl-CoA acyltransferase: bcf_25125.
